Peptidoglycan biosynthesis in [Clostridium] sp. CAG:780 (metagenomic species pangenome msp_1054)
Subsystem of Gut microbiome atlas model msp_1054, a genome-scale metabolic model of [Clostridium] sp. CAG:780 (metagenomic species pangenome msp_1054). It holds 7 reactions.
The model file names no subsystems; reactions are grouped by the subsystem or pathway that their identifiers have in BiGG, VMH, KEGG or MetaCyc, so a group may be only a fragment of its pathway.

- ATP + Ala-Ala + UDP-N-acetylmuramoyl-L-alanyl-D-glutamyl-L-lysine -> ADP + Phosphate + H+ + UDP-N-acetylmuramoyl-L-alanyl-D-glutamyl-L-lysyl-D-alanyl-D-alanine in the cytosol. UDP-N-acetylmuramoyl-L-alanyl-D-glutamyl-L-lysine:alanyl-D-alanine (EC 6.3.2.10), no gene assigned.
- ATP + Ala-Ala + UDP-N-acetylmuramoyl-L-alanyl-gamma-D-glutamyl-L-lysine -> ADP + Phosphate + H+ + UDPMurAc(oyl-L-Ala-D-gamma-Glu-L-Lys-D-Ala-D-Ala) in the cytosol. UDP-N-acetylmuramoyl-L-alanyl-D-glutamyl-L-lysine:alanyl-D-alanine (EC 6.3.2.10), no gene assigned.
- Undecaprenylphosphate + UDPMurAc(oyl-L-Ala-D-gamma-Glu-L-Lys-D-Ala-D-Ala) <-> UMP + MurAc(oyl-L-Ala-D-gamma-Glu-L-Lys-D-Ala-D-Ala)-diphospho- undecaprenol in the cytosol. UDPMurAc(oyl-L-Ala-D-gamma-Glu-L-Lys-D-Ala-D-Ala):undecaprenyl- (EC 2.7.8.13), no gene assigned.
- Undecaprenylphosphate + UDP-N-acetylmuramoyl-L-alanyl-D-glutamyl-6-carboxy-L-lysyl-D-alanyl- D-alanine <-> UMP + Undecaprenyl-diphospho-N-acetylmuramoyl-L-alanyl-D-glutamyl-meso-2-6-diaminopimeloyl-D-alanyl-D-alanine in the cytosol. UDPMurAc(oyl-L-Ala-D-gamma-Glu-L-Lys-D-Ala-D-Ala):undecaprenyl- (EC 2.7.8.13), no gene assigned.
- UDP-N-acetylglucosamine + Undecaprenyl-diphospho-N-acetylmuramoyl-L-alanyl-D-glutamyl-meso-2-6-diaminopimeloyl-D-alanyl-D-alanine <-> UDP + Undecaprenyl-diphospho-N-acetylmuramoyl--N-acetylglucosamine-L-ala-D-glu-meso-2-6-diaminopimeloyl-D-ala-D-ala in the cytosol. UDP-N-acetylglucosamine-N-acetylmuramyl-(pentapeptide)pyrophosphoryl-undecaprenol N-acetylglucosamine transferase (EC 2.4.1.227), no gene assigned.
- UDP-N-acetylglucosamine + MurAc(oyl-L-Ala-D-gamma-Glu-L-Lys-D-Ala-D-Ala)-diphospho- undecaprenol <-> UDP + Undecaprenyl-diphospho-N-acetylmuramoyl-(N-acetylglucosamine)-L-alanyl-gamma-D-glutamyl-L-lysyl-D-alanyl-D-alanine in the cytosol. UDP-N-acetylglucosamine-N-acetylmuramyl-(pentapeptide)pyrophosphoryl-undecaprenol N-acetylglucosamine transferase (EC 2.4.1.227), no gene assigned.
- H2O + Bactoprenyl diphosphate -> Phosphate + H+ + Undecaprenylphosphate in the cytosol. Undecaprenyl-diphosphate phosphohydrolase (EC 3.6.1.27), no gene assigned.